Pathway: Metabolic pathways - Hydrogenophaga sp. PAMC20947 (part 8 of 8)
KEGG pathway hyc01100
Organism: Hydrogenophaga sp. PAMC20947 (Prokaryotes > Bacteria > Betaproteobacteria > Hydrogenophaga)
Projected from a reference pathway through KEGG orthologs, so not all of it need apply to this organism.

[Further reactions]
R-S-Cysteinylglycine <=> S-Substituted L-cysteine. R-S-Cysteinylglycine + H2O <=> S-Substituted L-cysteine + Glycine (R04951, EC 3.4.11.1, 3.4.11.2). Catalysed by leucyl aminopeptidase: E5678_05120; aminopeptidase N: pepN.
Glutathione disulfide <=> Glutathione. 2 Glutathione + NADP+ <=> Glutathione disulfide + NADPH + H+ (R00115, EC 1.8.1.7). Catalysed by glutathione reductase (NADPH): gorA (E5678_19815).
Glutathione <=> 5-Oxoproline + Cys-Gly. Glutathione <=> Cys-Gly + 5-Oxoproline (R11861, EC 4.3.2.7). Catalysed by glutathione-specific gamma-glutamylcyclotransferase: E5678_01290.
Glutathione disulfide <=> Glutathione. Hydrogen peroxide + 2 Glutathione <=> Glutathione disulfide + 2 H2O (R00274, EC 1.11.1.9). Catalysed by glutathione peroxidase: E5678_09805, E5678_16515.
Glutathione disulfide <=> Glutathione. 2 Glutathione + ROOH <=> Glutathione disulfide + H2O + ROH (R12578, EC 1.11.1.27). Catalysed by glutaredoxin/glutathione-dependent peroxiredoxin: E5678_15945.
Nitroalkane <=> Nitrite. Ethylnitronate + Oxygen + Reduced FMN <=> Acetaldehyde + Nitrite + FMN + H2O (R00025, EC 1.13.12.16). Catalysed by nitronate monooxygenase: E5678_01745, E5678_08135, E5678_16145.
Peptide <=> L-Proline. Peptide + H2O <=> L-Proline + Peptide (R00135, EC 3.4.11.5). Catalysed by proline iminopeptidase: E5678_01700, pip (E5678_10465).
4-Carboxy-4-hydroxy-2-oxoadipate <=> Oxaloacetate. 4-Carboxy-4-hydroxy-2-oxoadipate <=> Oxaloacetate + Pyruvate (R00350, EC 4.1.3.17). Catalysed by 4-hydroxy-4-methyl-2-oxoglutarate aldolase: ligK.
4-Hydroxy-2-oxoglutarate <=> Glyoxylate. 4-Hydroxy-2-oxoglutarate <=> Pyruvate + Glyoxylate (R00470, EC 4.1.3.42). Catalysed by 2-dehydro-3-deoxyphosphogluconate aldolase / (4S)-4-hydroxy-2-oxoglutarate aldolase: eda.
L-Asparagine <=> L-Aspartate. L-Asparagine + H2O <=> L-Aspartate + Ammonia (R00485, EC 3.5.1.1). Catalysed by L-asparaginase: E5678_04335.
Formamide <=> Ammonia. Formamide + H2O <=> Formate + Ammonia (R00524, EC 3.5.1.49). Catalysed by formamidase: E5678_16585.
Nitrile <=> Ammonia. Nitrile + 2 H2O <=> Carboxylate + Ammonia (R00540, EC 3.5.5.1). Catalysed by nitrilase: E5678_04100.
ITP <=> IMP. ITP + H2O <=> IMP + Diphosphate (R00720, EC 3.6.1.66). Catalysed by XTP/dITP diphosphohydrolase: rdgB.
ITP <=> IDP. ATP + IDP <=> ADP + ITP (R00722, EC 2.7.4.6). Catalysed by nucleoside-diphosphate kinase: E5678_03940.
Ethanol <=> Acetaldehyde. Ethanol + NADP+ <=> Acetaldehyde + NADPH + H+ (R00746, EC 1.1.1.2). Catalysed by alcohol dehydrogenase (NADP+): E5678_14645.
Ethanol <=> Acetaldehyde. Ethanol + NAD+ <=> Acetaldehyde + NADH + H+ (R00754, EC 1.1.1.1). Catalysed by S-(hydroxymethyl)glutathione dehydrogenase / alcohol dehydrogenase: E5678_00070, E5678_07315; alcohol / (R,R)-butanediol / aldehyde dehydrogenase: E5678_20105.
Mannitol <=> D-Fructose. Mannitol + NAD+ <=> D-Fructose + NADH + H+ (R00868, EC 1.1.1.11). Catalysed by D-arabinitol 4-dehydrogenase: E5678_08105.
Dolichyl phosphate D-mannose <=> GDP-mannose + Dolichyl phosphate. GDP-mannose + Dolichyl phosphate <=> GDP + Dolichyl phosphate D-mannose (R01009, EC 2.4.1.83). Catalysed by dolichol-phosphate mannosyltransferase: E5678_06775.
ADP-ribose <=> D-Ribose 5-phosphate. ADP-ribose + H2O <=> AMP + D-Ribose 5-phosphate (R01054, EC 3.6.1.13, 3.6.1.-). Catalysed by ADP-ribose diphosphatase: E5678_09270.
O-Acetyl-L-homoserine <=> L-Homocysteine. O-Acetyl-L-homoserine + Hydrogen sulfide <=> L-Homocysteine + Acetate (R01287, EC 2.5.1.49). Catalysed by O-acetylhomoserine (thiol)-lyase: E5678_02055, E5678_13930.
Acyl-[acyl-carrier protein] <=> trans-2,3-Dehydroacyl-[acyl-carrier protein]. Acyl-[acyl-carrier protein] + NADP+ <=> trans-2,3-Dehydroacyl-[acyl-carrier protein] + NADPH + H+ (R01404, EC 1.3.1.10). Catalysed by enoyl-[acyl-carrier protein] reductase I: fabI.
D-Xylonate <=> 2-Dehydro-3-deoxy-D-xylonate. D-Xylonate <=> 2-Dehydro-3-deoxy-D-xylonate + H2O (R02429, EC 4.2.1.82). Catalysed by xylonate dehydratase: E5678_07355.
Cob(I)alamin <=> Cobamide coenzyme. ATP + Cob(I)alamin <=> Triphosphate + Cobamide coenzyme (R01492, EC 2.5.1.17). Catalysed by cob(I)alamin adenosyltransferase: E5678_16910, E5678_16920; cob(I)alamin adenosyltransferase: cobO.
Deoxycytidine <=> dCMP. dCMP + H2O <=> Deoxycytidine + Orthophosphate (R01664, EC 3.1.3.5). Catalysed by 5'-nucleotidase: E5678_12570; 5'/3'-nucleotidase: surE.
Pyridoxal <=> Pyridoxamine. Pyridoxamine + H2O + Oxygen <=> Pyridoxal + Ammonia + Hydrogen peroxide (R01710, EC 1.4.3.5). Catalysed by pyridoxamine 5'-phosphate oxidase: pdxH, E5678_20100.
Pyridoxal <=> Pyridoxine. Pyridoxine + Oxygen <=> Pyridoxal + Hydrogen peroxide (R01711, EC 1.4.3.5). Catalysed by pyridoxamine 5'-phosphate oxidase: pdxH, E5678_20100.
(R)-S-Lactoylglutathione <=> (R)-Lactate. (R)-S-Lactoylglutathione + H2O <=> Glutathione + (R)-Lactate (R01736, EC 3.1.2.6). Catalysed by hydroxyacylglutathione hydrolase: gloB (E5678_06125), E5678_16215.
2-Keto-D-gluconic acid <=> D-Gluconic acid. D-Gluconic acid + NADP+ <=> 2-Keto-D-gluconic acid + NADPH + H+ (R01739, EC 1.1.1.215). Catalysed by glyoxylate/hydroxypyruvate/2-ketogluconate reductase: E5678_08550.
O-Acetyl-L-homoserine <=> L-Homoserine. Acetyl-CoA + L-Homoserine <=> CoA + O-Acetyl-L-homoserine (R01776, EC 2.3.1.31). Catalysed by homoserine O-acetyltransferase/O-succinyltransferase: E5678_17675.
O-Acetyl-L-homoserine <=> L-Homocysteine. O-Acetyl-L-homoserine + Thiosulfate + Thioredoxin + H+ <=> L-Homocysteine + Sulfite + Thioredoxin disulfide + Acetate (R02026). Catalysed by O-acetylhomoserine (thiol)-lyase: E5678_02055, E5678_13930.
Imidazole-4-acetaldehyde <=> Imidazole-4-acetate. Imidazole-4-acetaldehyde + NAD+ + H2O <=> Imidazole-4-acetate + NADH + H+ (R04065, EC 1.2.1.3). Catalysed by aldehyde dehydrogenase (NAD+): E5678_13145, E5678_13975, E5678_17340.
Mannitol <=> D-Mannitol 1-phosphate. D-Mannitol 1-phosphate + H2O <=> Mannitol + Orthophosphate (R02167, EC 3.1.3.22). Catalysed by mannitol-1-/sugar-/sorbitol-6-phosphatase: E5678_17385.
Arachidonate <=> Phosphatidylcholine. Phosphatidylcholine + H2O <=> 1-Acyl-sn-glycero-3-phosphocholine + Arachidonate (R01317, EC 3.1.1.4). Catalysed by phospholipase A1/A2: E5678_11530.
Nicotinamide-beta-riboside <=> Nicotinamide D-ribonucleotide. Nicotinamide D-ribonucleotide + H2O <=> Nicotinamide-beta-riboside + Orthophosphate (R02323, EC 3.1.3.5). Catalysed by 5'-nucleotidase: E5678_12570; 5'/3'-nucleotidase: surE.
Nicotinamide D-ribonucleotide <=> NAD+. ATP + Nicotinamide D-ribonucleotide <=> Diphosphate + NAD+ (R00137, EC 2.7.7.1, 2.7.7.18). Catalysed by nicotinate-nucleotide adenylyltransferase: nadD; HTH-type transcriptional regulator, transcriptional repressor of NAD biosynthesis genes: E5678_01585; bifunctional NMN adenylyltransferase/nudix hydrolase: E5678_00495.
Nicotinamide D-ribonucleotide <=> Nicotinate D-ribonucleotide. Nicotinamide D-ribonucleotide + H2O <=> Nicotinate D-ribonucleotide + Ammonia (R02322, EC 3.5.1.42). Catalysed by nicotinamide-nucleotide amidase: E5678_15720.
Nicotinamide-beta-riboside <=> Nicotinamide D-ribonucleotide. ATP + Nicotinamide-beta-riboside <=> ADP + Nicotinamide D-ribonucleotide (R02324, EC 2.7.1.22). Catalysed by HTH-type transcriptional regulator, transcriptional repressor of NAD biosynthesis genes: E5678_01585.
Deoxyuridine <=> dUMP. dUMP + H2O <=> Deoxyuridine + Orthophosphate (R02102, EC 3.1.3.5). Catalysed by 5'-nucleotidase: E5678_12570; 5'/3'-nucleotidase: surE.
Deoxyuridine <=> Uracil. Deoxyuridine + Orthophosphate <=> Uracil + 2-Deoxy-D-ribose 1-phosphate (R02484, EC 2.4.2.4). Catalysed by thymidine phosphorylase: E5678_06745.
(R)-Lactaldehyde <=> Methylglyoxal. (R)-Lactaldehyde + NAD+ <=> Methylglyoxal + NADH + H+ (R02527, EC 1.1.1.79). Catalysed by glyoxylate/hydroxypyruvate reductase: E5678_02140, E5678_14035.
(R)-S-Lactoylglutathione <=> Methylglyoxal. (R)-S-Lactoylglutathione <=> Glutathione + Methylglyoxal (R02530, EC 4.4.1.5). Catalysed by lactoylglutathione lyase: gloA (E5678_01300), E5678_06640, E5678_07115.
2-Keto-D-gluconic acid <=> 6-Phospho-2-dehydro-D-gluconate. ATP + 2-Keto-D-gluconic acid <=> ADP + 6-Phospho-2-dehydro-D-gluconate (R02658, EC 2.7.1.13). Catalysed by dehydrogluconokinase: E5678_20155.
6-Phospho-2-dehydro-D-gluconate <=> 6-Phospho-D-gluconate. 6-Phospho-D-gluconate + NAD+ <=> 6-Phospho-2-dehydro-D-gluconate + NADH + H+ (R02032, EC 1.1.1.43). Catalysed by phosphogluconate 2-dehydrogenase: E5678_20160.
6-Phospho-2-dehydro-D-gluconate <=> 6-Phospho-D-gluconate. 6-Phospho-D-gluconate + NADP+ <=> 6-Phospho-2-dehydro-D-gluconate + NADPH + H+ (R02034, EC 1.1.1.43). Catalysed by phosphogluconate 2-dehydrogenase: E5678_20160.
beta-D-Fructose 6-phosphate <=> alpha-D-Glucose 6-phosphate. alpha-D-Glucose 6-phosphate <=> beta-D-Fructose 6-phosphate (R02740, EC 5.3.1.9). Catalysed by glucose-6-phosphate isomerase: E5678_07980.
3-Oxoacyl-[acyl-carrier protein] <=> (3R)-3-Hydroxyacyl-[acyl-carrier protein]. (3R)-3-Hydroxyacyl-[acyl-carrier protein] + NADP+ <=> 3-Oxoacyl-[acyl-carrier protein] + NADPH + H+ (R02767, EC 1.1.1.100). Catalysed by 3-oxoacyl-[acyl-carrier protein] reductase: fabG, E5678_14560, E5678_17345, E5678_17425, E5678_21630.
(3R)-3-Hydroxyacyl-[acyl-carrier protein] <=> trans-2,3-Dehydroacyl-[acyl-carrier protein]. (3R)-3-Hydroxyacyl-[acyl-carrier protein] <=> trans-2,3-Dehydroacyl-[acyl-carrier protein] + H2O (R10208, EC 4.2.1.59). Catalysed by 3-hydroxyacyl-[acyl-carrier-protein] dehydratase: fabZ.
UDP-N-acetylmuramoyl-L-alanine <=> UDP-N-acetylmuramoyl-L-alanyl-D-glutamate. ATP + UDP-N-acetylmuramoyl-L-alanine + D-Glutamate <=> ADP + Orthophosphate + UDP-N-acetylmuramoyl-L-alanyl-D-glutamate (R02783, EC 6.3.2.9). Catalysed by UDP-N-acetylmuramoylalanine--D-glutamate ligase: murD (E5678_20445).
UDP-N-acetylmuramoyl-L-alanyl-gamma-D-glutamyl-L-lysine <=> UDPMurNAc(oyl-L-Ala-D-gamma-Glu-L-Lys-D-Ala-D-Ala). ATP + UDP-N-acetylmuramoyl-L-alanyl-gamma-D-glutamyl-L-lysine + D-Alanyl-D-alanine <=> ADP + Orthophosphate + UDPMurNAc(oyl-L-Ala-D-gamma-Glu-L-Lys-D-Ala-D-Ala) (R04573, EC 6.3.2.10). Catalysed by UDP-N-acetylmuramoyl-tripeptide--D-alanyl-D-alanine ligase: murF.
UDPMurNAc(oyl-L-Ala-D-gamma-Glu-L-Lys-D-Ala-D-Ala) <=> MurAc(oyl-L-Ala-D-gamma-Glu-L-Lys-D-Ala-D-Ala)-diphospho-undecaprenol. UDPMurNAc(oyl-L-Ala-D-gamma-Glu-L-Lys-D-Ala-D-Ala) + di-trans,poly-cis-Undecaprenyl phosphate <=> UMP + MurAc(oyl-L-Ala-D-gamma-Glu-L-Lys-D-Ala-D-Ala)-diphospho-undecaprenol (R05629, EC 2.7.8.13). Catalysed by phospho-N-acetylmuramoyl-pentapeptide-transferase: E5678_20440.
MurAc(oyl-L-Ala-D-gamma-Glu-L-Lys-D-Ala-D-Ala)-diphospho-undecaprenol <=> Undecaprenyl-diphospho-N-acetylmuramoyl-(N-acetylglucosamine)-L-alanyl-gamma-D-glutamyl-L-lysyl-D-alanyl-D-alanine. MurAc(oyl-L-Ala-D-gamma-Glu-L-Lys-D-Ala-D-Ala)-diphospho-undecaprenol + UDP-N-acetyl-alpha-D-glucosamine <=> Undecaprenyl-diphospho-N-acetylmuramoyl-(N-acetylglucosamine)-L-alanyl-gamma-D-glutamyl-L-lysyl-D-alanyl-D-alanine + UDP (R05662, EC 2.4.1.227). Catalysed by UDP-N-acetylglucosamine--N-acetylmuramyl-(pentapeptide) pyrophosphoryl-undecaprenol N-acetylglucosamine transferase: murG.
XTP <=> Xanthosine 5'-phosphate. XTP + H2O <=> Xanthosine 5'-phosphate + Diphosphate (R02720, EC 3.6.1.66). Catalysed by XTP/dITP diphosphohydrolase: rdgB.
Pantetheine <=> Pantetheine 4'-phosphate. ATP + Pantetheine <=> ADP + Pantetheine 4'-phosphate (R02971, EC 2.7.1.33). Catalysed by type III pantothenate kinase: E5678_19930.
UDP-N-acetylmuramoyl-L-alanine <=> UDP-N-acetylmuramate. ATP + UDP-N-acetylmuramate + L-Alanine <=> ADP + Orthophosphate + UDP-N-acetylmuramoyl-L-alanine (R03193, EC 6.3.2.8). Catalysed by UDP-N-acetylmuramate--alanine ligase: E5678_20460.
4-Trimethylammoniobutanal <=> 4-Trimethylammoniobutanoate. 4-Trimethylammoniobutanal + NAD+ + H2O <=> 4-Trimethylammoniobutanoate + NADH + H+ (R03283, EC 1.2.1.3). Catalysed by aldehyde dehydrogenase (NAD+): E5678_13145, E5678_13975, E5678_17340.
4-Trimethylammoniobutanoate <=> Carnitine. 4-Trimethylammoniobutanoate + 2-Oxoglutarate + Oxygen <=> Carnitine + Succinate + CO2 (R02397, EC 1.14.11.1). Catalysed by gamma-butyrobetaine dioxygenase: E5678_13285.
2-Carboxy-2,5-dihydro-5-oxofuran-2-acetate <=> 2-Oxo-2,3-dihydrofuran-5-acetate. 2-Carboxy-2,5-dihydro-5-oxofuran-2-acetate <=> 2-Oxo-2,3-dihydrofuran-5-acetate + CO2 (R03470, EC 4.1.1.44). Catalysed by 4-carboxymuconolactone decarboxylase: pcaC (E5678_02255).
3'-AMP <=> Adenosine. 3'-AMP + H2O <=> Adenosine + Orthophosphate (R01562, EC 3.1.3.6). Catalysed by 5'/3'-nucleotidase: surE.
3'-UMP <=> Uridine. 3'-UMP + H2O <=> Uridine + Orthophosphate (R01877, EC 3.1.3.6). Catalysed by 5'/3'-nucleotidase: surE.
Cyanate <=> Carbamate. Cyanate + H+ + HCO3- <=> CO2 + Carbamate (R03546, EC 4.2.1.104). Catalysed by cyanate lyase: cynS (E5678_06680).
Carbamate <=> Carbamoyl phosphate. ATP + Carbamate <=> ADP + Carbamoyl phosphate (R01395, EC 2.7.2.2, 6.3.5.5). Catalysed by carbamate kinase: arcC; carbamoyl-phosphate synthase large subunit: carB; carbamoyl-phosphate synthase small subunit: carA.
L-Selenocysteine <=> L-Alanine + Hydrogen selenide. L-Selenocysteine + Reduced acceptor <=> Hydrogen selenide + L-Alanine + Acceptor (R03599, EC 4.4.1.16). Catalysed by cysteine desulfurase / selenocysteine lyase: E5678_15475, E5678_22155.
Hydrogen selenide <=> Selenophosphoric acid. ATP + Hydrogen selenide + H2O <=> AMP + Selenophosphoric acid + Orthophosphate (R03595, EC 2.7.9.3). Catalysed by selenide, water dikinase: selD (E5678_11535), selD (E5678_14335).
Selenophosphoric acid <=> L-Selenocysteinyl-tRNA(Sec). L-Seryl-tRNA(Sec) + Selenophosphoric acid <=> L-Selenocysteinyl-tRNA(Sec) + Orthophosphate (R08219, EC 2.9.1.1). Catalysed by L-seryl-tRNA(Ser) seleniumtransferase: E5678_07425.
Linoleate <=> Phosphatidylcholine. Phosphatidylcholine + H2O <=> 1-Acyl-sn-glycero-3-phosphocholine + Linoleate (R07064, EC 3.1.1.4). Catalysed by phospholipase A1/A2: E5678_11530.
Glutaminyl-tRNA <=> L-Glutamine. ATP + L-Glutamine + tRNA(Gln) <=> AMP + Diphosphate + Glutaminyl-tRNA (R03652, EC 6.1.1.18). Catalysed by glutaminyl-tRNA synthetase: E5678_09705.
Phylloquinone <=> Phylloquinol. Phylloquinone + NADH + H+ <=> Phylloquinol + NAD+ (R03816, EC 1.6.5.2). Catalysed by NAD(P)H dehydrogenase (quinone): E5678_02445.
Glutaminyl-tRNA <=> L-Glutamyl-tRNA(Gln). Glutaminyl-tRNA + L-Glutamate + Orthophosphate + ADP <=> L-Glutamyl-tRNA(Gln) + L-Glutamine + ATP + H2O (R03905, EC 6.3.5.7). Catalysed by aspartyl-tRNA(Asn)/glutamyl-tRNA(Gln) amidotransferase subunit A: E5678_03410, E5678_15065, gatA (E5678_16300); aspartyl-tRNA(Asn)/glutamyl-tRNA(Gln) amidotransferase subunit B: gatB (E5678_16295); aspartyl-tRNA(Asn)/glutamyl-tRNA(Gln) amidotransferase subunit C: gatC (E5678_16305).
3'-CMP <=> Cytidine. 3'-CMP + H2O <=> Cytidine + Orthophosphate (R02370, EC 3.1.3.6). Catalysed by 5'/3'-nucleotidase: surE.
3-Hydroxyisovaleryl-CoA <=> 3-Methylcrotonyl-CoA. 3-Hydroxyisovaleryl-CoA <=> 3-Methylcrotonyl-CoA + H2O (R04137, EC 4.2.1.17). Catalysed by enoyl-CoA hydratase: E5678_20735; 3-hydroxyacyl-CoA dehydrogenase / enoyl-CoA hydratase / 3-hydroxybutyryl-CoA epimerase: E5678_04105.
(2S,3S)-3-Hydroxy-2-methylbutanoyl-CoA <=> 2-Methylacetoacetyl-CoA. (2S,3S)-3-Hydroxy-2-methylbutanoyl-CoA + NAD+ <=> 2-Methylacetoacetyl-CoA + NADH + H+ (R04203, EC 1.1.1.35). Catalysed by 3-hydroxyacyl-CoA dehydrogenase / enoyl-CoA hydratase / 3-hydroxybutyryl-CoA epimerase: E5678_04105.
(2S,3S)-3-Hydroxy-2-methylbutanoyl-CoA <=> 2-Methylbut-2-enoyl-CoA. (2S,3S)-3-Hydroxy-2-methylbutanoyl-CoA <=> 2-Methylbut-2-enoyl-CoA + H2O (R04204, EC 4.2.1.17). Catalysed by enoyl-CoA hydratase: E5678_20735; 3-hydroxyacyl-CoA dehydrogenase / enoyl-CoA hydratase / 3-hydroxybutyryl-CoA epimerase: E5678_04105.
2-Methylbut-2-enoyl-CoA <=> (S)-2-Methylbutanoyl-CoA. (S)-2-Methylbutanoyl-CoA + Acceptor <=> 2-Methylbut-2-enoyl-CoA + Reduced acceptor (R03172, EC 1.3.8.1, 1.3.8.7). Catalysed by butyryl-CoA dehydrogenase: E5678_14145; acyl-CoA dehydrogenase: E5678_04290, E5678_10960, E5678_18460.
2-Hydroxy-2-hydropyrone-4,6-dicarboxylate <=> 2-Pyrone-4,6-dicarboxylate. 2-Hydroxy-2-hydropyrone-4,6-dicarboxylate + NAD+ <=> 2-Pyrone-4,6-dicarboxylate + NADH + H+ (R04278, EC 1.1.1.312). Catalysed by 2-hydroxy-4-carboxymuconate semialdehyde hemiacetal dehydrogenase: E5678_08750.
2-Pyrone-4,6-dicarboxylate <=> (1E)-4-Oxobut-1-ene-1,2,4-tricarboxylate. 2-Pyrone-4,6-dicarboxylate + H2O <=> (1E)-4-Oxobut-1-ene-1,2,4-tricarboxylate (R04277, EC 3.1.1.57). Catalysed by 2-pyrone-4,6-dicarboxylate lactonase: E5678_08765.
2-Hydroxy-2-hydropyrone-4,6-dicarboxylate <=> 2-Pyrone-4,6-dicarboxylate. 2-Hydroxy-2-hydropyrone-4,6-dicarboxylate + NADP+ <=> 2-Pyrone-4,6-dicarboxylate + NADPH + H+ (R04279, EC 1.1.1.312). Catalysed by 2-hydroxy-4-carboxymuconate semialdehyde hemiacetal dehydrogenase: E5678_08750.
4-Carboxy-4-hydroxy-2-oxoadipate <=> (1E)-4-Oxobut-1-ene-1,2,4-tricarboxylate. 4-Carboxy-4-hydroxy-2-oxoadipate <=> (1E)-4-Oxobut-1-ene-1,2,4-tricarboxylate + H2O (R04478, EC 4.2.1.83). Catalysed by 4-oxalmesaconate hydratase: E5678_08775.
3-(3-Hydroxyphenyl)propanoic acid <=> 3-(2,3-Dihydroxyphenyl)propanoate. 3-(3-Hydroxyphenyl)propanoic acid + Oxygen + NADH + H+ <=> 3-(2,3-Dihydroxyphenyl)propanoate + H2O + NAD+ (R06786, EC 1.14.13.127). Catalysed by 3-(3-hydroxy-phenyl)propionate hydroxylase: E5678_13120, E5678_21190.
5-Hydroxyindoleacetaldehyde <=> 5-Hydroxyindoleacetate. 5-Hydroxyindoleacetaldehyde + NAD+ + H2O <=> 5-Hydroxyindoleacetate + H+ + NADH (R04903, EC 1.2.1.3). Catalysed by aldehyde dehydrogenase (NAD+): E5678_13145, E5678_13975, E5678_17340.
L-Selenocystathionine <=> Selenohomocysteine. L-Selenocystathionine + H2O <=> Selenohomocysteine + Ammonia + Pyruvate (R04941, EC 4.4.1.13). Catalysed by cysteine-S-conjugate beta-lyase: E5678_04025.
Selenohomocysteine <=> L-Selenomethionine. Selenohomocysteine + 5-Methyltetrahydropteroyltri-L-glutamate <=> L-Selenomethionine + Tetrahydropteroyltri-L-glutamate (R09365, EC 2.1.1.13). Catalysed by 5-methyltetrahydrofolate--homocysteine methyltransferase: metH, E5678_16655.
L-Selenomethionine <=> Methaneselenol. L-Selenomethionine + H2O <=> Methaneselenol + Ammonia + 2-Oxobutanoate (R04770, EC 4.4.1.11). Catalysed by methionine-gamma-lyase: E5678_16225.
L-Selenomethionine <=> Selenomethionyl-tRNA(Met). ATP + L-Selenomethionine + tRNA(Met) <=> AMP + Diphosphate + Selenomethionyl-tRNA(Met) (R04773, EC 6.1.1.10). Catalysed by methionyl-tRNA synthetase: metG (E5678_11150).
Guanosine 3'-phosphate <=> Guanosine. Guanosine 3'-phosphate + H2O <=> Guanosine + Orthophosphate (R02148, EC 3.1.3.6). Catalysed by 5'/3'-nucleotidase: surE.
Ethanol <=> Acetaldehyde. Ethanol + 2 Ferricytochrome c <=> 2 Ferrocytochrome c + Acetaldehyde + 2 H+ (R05198, EC 1.1.2.8). Catalysed by alcohol dehydrogenase (cytochrome c): E5678_17265.
trans-3-Chloroacrylic acid <=> trans-3-Chloroallyl aldehyde. trans-3-Chloroallyl aldehyde + H2O <=> trans-3-Chloroacrylic acid + 2 H+ (R05237, EC 1.2.1.3). Catalysed by aldehyde dehydrogenase (NAD+): E5678_13145, E5678_13975, E5678_17340.
trans-3-Chloroallyl aldehyde <=> trans-3-Chloro-2-propene-1-ol. trans-3-Chloro-2-propene-1-ol + NAD+ <=> trans-3-Chloroallyl aldehyde + NADH + H+ (R05233, EC 1.1.1.1). Catalysed by S-(hydroxymethyl)glutathione dehydrogenase / alcohol dehydrogenase: E5678_00070, E5678_07315.
trans-3-Chloro-2-propene-1-ol <=> trans-1,3-Dichloropropene. trans-1,3-Dichloropropene + H2O <=> trans-3-Chloro-2-propene-1-ol + Hydrochloric acid (R05367, EC 3.8.1.5). Catalysed by haloalkane dehalogenase: tadA (E5678_05560).
cis-3-Chloroacrylic acid <=> cis-3-Chloroallyl aldehyde. cis-3-Chloroallyl aldehyde + H2O <=> cis-3-Chloroacrylic acid + 2 H+ (R05238, EC 1.2.1.3). Catalysed by aldehyde dehydrogenase (NAD+): E5678_13145, E5678_13975, E5678_17340.
cis-3-Chloroallyl aldehyde <=> cis-3-Chloro-2-propene-1-ol. cis-3-Chloro-2-propene-1-ol + NAD+ <=> cis-3-Chloroallyl aldehyde + NADH + H+ (R05234, EC 1.1.1.1). Catalysed by S-(hydroxymethyl)glutathione dehydrogenase / alcohol dehydrogenase: E5678_00070, E5678_07315.
cis-3-Chloro-2-propene-1-ol <=> cis-1,3-Dichloropropene. cis-1,3-Dichloropropene + H2O <=> cis-3-Chloro-2-propene-1-ol + Hydrochloric acid (R05368, EC 3.8.1.5). Catalysed by haloalkane dehalogenase: tadA.
Chloroacetic acid <=> Chloroacetaldehyde. Chloroacetaldehyde + NAD+ + H2O <=> Chloroacetic acid + NADH + H+ (R05286, EC 1.2.1.3). Catalysed by aldehyde dehydrogenase (NAD+): E5678_13145, E5678_13975, E5678_17340.
Chloroacetaldehyde <=> 2-Chloroethanol. 2-Chloroethanol + 2 Ferricytochrome c <=> Chloroacetaldehyde + 2 Ferrocytochrome c + 2 H+ (R05285, EC 1.1.2.8). Catalysed by alcohol dehydrogenase (cytochrome c): E5678_17265.
2-Chloroethanol <=> 1,2-Dichloroethane. 1,2-Dichloroethane + H2O <=> 2-Chloroethanol + Hydrochloric acid (R05284, EC 3.8.1.5). Catalysed by haloalkane dehalogenase: tadA.
Chloroacetic acid <=> Glycolate. Chloroacetic acid + H2O <=> Glycolate + Hydrochloric acid (R05287, EC 3.8.1.2, 3.8.1.3). Catalysed by 2-haloacid dehalogenase: E5678_11520, E5678_15870; haloacetate dehalogenase: E5678_07475.
cis-2-Chloro-4-carboxymethylenebut-2-en-1,4-olide <=> 2-Chloromaleylacetate. cis-2-Chloro-4-carboxymethylenebut-2-en-1,4-olide + H2O <=> 2-Chloromaleylacetate (R05511, EC 3.1.1.45). Catalysed by carboxymethylenebutenolidase: E5678_07770, E5678_09760, E5678_16070.
Biuret <=> Urea-1-carboxylate. Biuret + H2O <=> Urea-1-carboxylate + Ammonia (R05563, EC 3.5.1.84). Catalysed by biuret amidohydrolase: E5678_02130.
D-Arabitol <=> D-Xylulose. D-Arabitol + NAD+ <=> D-Xylulose + NADH + H+ (R05604, EC 1.1.1.11). Catalysed by D-arabinitol 4-dehydrogenase: E5678_08105.
L-Allothreonine <=> Glycine. L-Allothreonine <=> Glycine + Acetaldehyde (R06171, EC 4.1.2.48). Catalysed by threonine aldolase: ltaE.
1-(1-Alkenyl)-sn-glycero-3-phosphoethanolamine <=> O-1-Alk-1-enyl-2-acyl-sn-glycero-3-phosphoethanolamine. O-1-Alk-1-enyl-2-acyl-sn-glycero-3-phosphoethanolamine + H2O <=> 1-(1-Alkenyl)-sn-glycero-3-phosphoethanolamine + Carboxylate (R07379, EC 3.1.1.4). Catalysed by phospholipase A1/A2: E5678_11530.
4-Fluoromuconolactone <=> 2-Maleylacetate. 4-Fluoromuconolactone + H2O <=> 2-Maleylacetate + Hydrofluoric acid (R08121, EC 3.1.1.45). Catalysed by carboxymethylenebutenolidase: E5678_07770, E5678_09760, E5678_16070.
(S)-2-Aminobutanoate <=> 2-Oxobutanoate. (S)-2-Aminobutanoate + 2-Oxoglutarate <=> 2-Oxobutanoate + L-Glutamate (R10991, EC 2.6.1.42). Catalysed by branched-chain amino acid aminotransferase: E5678_16175.
(S)-2-Aminobutanoate <=> gamma-L-Glutamyl-L-2-aminobutyrate. ATP + L-Glutamate + (S)-2-Aminobutanoate <=> ADP + Orthophosphate + gamma-L-Glutamyl-L-2-aminobutyrate (R10993, EC 6.3.2.2). Catalysed by glutamate---cysteine ligase: E5678_08255, gshA.
gamma-L-Glutamyl-L-2-aminobutyrate <=> Ophthalmate. ATP + gamma-L-Glutamyl-L-2-aminobutyrate + Glycine <=> ADP + Orthophosphate + Ophthalmate (R10994, EC 6.3.2.3). Catalysed by glutathione synthase: gshB.
H. pylori KDO2-lipid IVA <=> Stearoyl-KDO2-lipid IVA. Octadecanoyl-[acyl-carrier protein] + H. pylori KDO2-lipid IVA <=> Stearoyl-KDO2-lipid IVA + Acyl-carrier protein (R12193, EC 2.3.1.-). Catalysed by Kdo2-lipid IVA lauroyltransferase/acyltransferase: E5678_12390.
Acyl-[acyl-carrier protein] <=> Acyl phosphate. Acyl-[acyl-carrier protein] + Orthophosphate <=> Acyl phosphate + Acyl-carrier protein (R12240, EC 2.3.1.274). Catalysed by phosphate acyltransferase: plsX (E5678_00870).
Acyl-[acyl-carrier protein] + Malonyl-[acyl-carrier protein] <=> 3-Oxoacyl-[acyl-carrier protein] + CO2 + Acyl-carrier protein (R02768, EC 2.3.1.179, 2.3.1.41). Catalysed by 3-oxoacyl-[acyl-carrier-protein] synthase I: E5678_02505, E5678_02560; 3-oxoacyl-[acyl-carrier-protein] synthase II: fabF, E5678_02465.
1,3,4,6-Tetrachloro-1,4-cyclohexadiene + H2O <=> 2,4,5-Trichloro-2,5-cyclohexadiene-1-ol + Hydrochloric acid (R05369, EC 3.8.1.5). Catalysed by haloalkane dehalogenase: tadA.
2,4,5-Trichloro-2,5-cyclohexadiene-1-ol + H2O <=> 2,5-Dichloro-2,5-cyclohexadiene-1,4-diol + Hydrochloric acid (R05370, EC 3.8.1.5). Catalysed by haloalkane dehalogenase: tadA.

[Other genes on the map]
ccoN (E5678_03125): cytochrome-c oxidase, cbb3-type subunit I [K00404; EC 7.1.1.9]
ccoO (E5678_03130): cytochrome-c oxidase, cbb3-type subunit II [K00405]
ccoP (E5678_03140): cytochrome-c oxidase, cbb3-type subunit III [K00406]
E5678_03135: cbb3-type cytochrome c oxidase subunit 3 [K00407]
petA (E5678_12115): ubiquinol-cytochrome c reductase iron-sulfur subunit [K00411; EC 7.1.1.8]
E5678_12110: cytochrome bc complex cytochrome b subunit [K00412]
E5678_12105: cytochrome c1 [K00413]
E5678_21715: acyl-CoA desaturase [K00507; EC 1.14.19.1]
E5678_20215: hypothetical protein [K02109]
E5678_04885: alternate F1F0 ATPase, F1 subunit alpha [K02111; EC 7.1.2.2, 7.2.2.1]
E5678_15265: F0F1 ATP synthase subunit alpha [K02111; EC 7.1.2.2, 7.2.2.1]
E5678_20210: F0F1 ATP synthase subunit alpha [K02111; EC 7.1.2.2, 7.2.2.1]
E5678_04850: F0F1 ATP synthase subunit beta [K02112; EC 7.1.2.2, 7.2.2.1]
atpD (E5678_15255): F0F1 ATP synthase subunit beta [K02112; EC 7.1.2.2, 7.2.2.1]
E5678_20245: F0F1 ATP synthase subunit beta [K02112; EC 7.1.2.2, 7.2.2.1]
E5678_15270: F0F1 ATP synthase subunit delta [K02113]
E5678_04855: F0F1 ATP synthase subunit epsilon [K02114]
E5678_15250: F0F1 ATP synthase subunit epsilon [K02114]
E5678_20240: F0F1 ATP synthase subunit epsilon [K02114]
E5678_04890: F0F1 ATP synthase subunit gamma [K02115]
atpG (E5678_15260): F0F1 ATP synthase subunit gamma [K02115]
E5678_20205: hypothetical protein [K02115]
E5678_21065: cytochrome c oxidase assembly protein [K02258]
ctaD (E5678_21060): cytochrome c oxidase subunit I [K02274; EC 7.1.1.9]
coxB (E5678_21055): cytochrome c oxidase subunit II [K02275; EC 7.1.1.9]
E5678_21075: cytochrome c oxidase subunit 3 [K02276; EC 7.1.1.9]
E5678_07950: RbsD or FucU transport [K02431; EC 5.1.3.29]
E5678_17420: hypothetical protein [K02431; EC 5.1.3.29]
E5678_20425: penicillin-binding protein 2 [K03587; EC 3.4.16.4]
E5678_20510: biosynthetic peptidoglycan transglycosylase [K03814; EC 2.4.99.28]
E5678_08130: PBP1A family penicillin-binding protein [K05366; EC 2.4.99.28, 3.4.16.4]
E5678_12340: penicillin-binding protein 1A [K05366; EC 2.4.99.28, 3.4.16.4]
pbpC (E5678_19115): penicillin-binding protein 1C [K05367; EC 2.4.99.28]
mrdA (E5678_16325): penicillin-binding protein 2 [K05515; EC 3.4.16.4]
E5678_16025: D-alanyl-D-alanine carboxypeptidase [K07258; EC 3.4.16.4]
dacB (E5678_19020): D-alanyl-D-alanine carboxypeptidase/D-alanyl-D-alanine-endopeptidase [K07259; EC 3.4.16.4, 3.4.21.-]
E5678_01085: histidine kinase [K08738]
E5678_03080: c-type cytochrome [K08738]
E5678_09470: c-type cytochrome [K08738]
E5678_10640: c-type cytochrome [K08738]
E5678_17270: cytochrome c [K08906]
E5678_18480: sterol-binding protein [K24843]
E5678_01580: AGE family epimerase/isomerase [K29027; EC 5.3.1.7]

[Modules complete in this genome]
Valine/isoleucine biosynthesis, pyruvate => valine / 2-oxobutanoate => isoleucine (M00019)
Serine biosynthesis, glycerate-3P => serine (M00020)
Cysteine biosynthesis, serine => cysteine (M00021)
Shikimate pathway, phosphoenolpyruvate + erythrose-4P => chorismate (M00022)
Tryptophan biosynthesis, chorismate => tryptophan (M00023)
Phenylalanine biosynthesis, chorismate => phenylpyruvate => phenylalanine (M00024)
Tyrosine biosynthesis, chorismate => HPP => tyrosine (M00025)
Riboflavin biosynthesis, plants and bacteria, GTP => riboflavin/FMN/FAD (M00125)
Tetrahydrofolate biosynthesis, GTP => THF (M00126)
Histidine biosynthesis, PRPP => histidine (M00026)
Ornithine biosynthesis, glutamate => ornithine (M00028)
De novo purine biosynthesis, PRPP + glutamine => IMP (M00048)
Adenine ribonucleotide biosynthesis, IMP => ADP,ATP (M00049)
Guanine ribonucleotide biosynthesis, IMP => GDP,GTP (M00050)
Pyrimidine ribonucleotide biosynthesis, UMP => UDP/UTP,CDP/CTP (M00052)
Cytochrome c oxidase, cbb3-type (M00156)
Ectoine biosynthesis, aspartate => ectoine (M00033)
Deoxyribonucleotide biosynthesis, ADP/GDP/CDP/UDP => dATP/dGTP/dCTP/dUTP (M00053)
Leucine degradation, leucine => acetoacetate + acetyl-CoA (M00036)
beta-Oxidation, acyl-CoA synthesis (M00086)
Polyamine biosynthesis, arginine => agmatine => putrescine => spermidine (M00133)
CMP-KDO biosynthesis, ribulose-5P => CMP-KDO (M00063)
Histidine degradation, histidine => N-formiminoglutamate => glutamate (M00045)
NADH:quinone oxidoreductase, prokaryotes (M00144)
Succinate dehydrogenase, prokaryotes (M00149)
Citrate cycle, first carbon oxidation, oxaloacetate => 2-oxoglutarate (M00010)
Citrate cycle, second carbon oxidation, 2-oxoglutarate => oxaloacetate (M00011)
Glyoxylate cycle (M00012)
Glycolysis, core module involving three-carbon compounds (M00002)
Gluconeogenesis, oxaloacetate => fructose-6P (M00003)
PRPP biosynthesis, ribose-5P => PRPP (M00005)
Glycolysis (Embden-Meyerhof pathway), glucose => pyruvate (M00001)
NAD biosynthesis, aspartate => quinolinate => NAD (M00115)
Glutathione biosynthesis, glutamate => glutathione (M00118)
Pantothenate biosynthesis, valine/L-aspartate => pantothenate (M00119)
Pentose phosphate pathway, non-oxidative phase, fructose-6P => ribose-5P (M00007)
Entner-Doudoroff pathway, glucose-6P => glyceraldehyde-3P + pyruvate (M00008)
Citrate cycle (TCA cycle, Krebs cycle) (M00009)
Proline biosynthesis, glutamate => proline (M00015)
Lysine biosynthesis, succinyl-DAP pathway, aspartate => lysine (M00016)
Threonine biosynthesis, aspartate => homoserine => threonine (M00018)
Coenzyme A biosynthesis, pantothenate => CoA (M00120)
Heme biosynthesis, plants and bacteria, glutamate => heme (M00121)
Cobalamin biosynthesis, cobyrinate a,c-diamide => cobalamin (M00122)
Homoprotocatechuate degradation, homoprotocatechuate => 2-oxohept-3-enedioate (M00533)
Cytochrome bc1 complex respiratory unit (M00151)
Cytochrome c oxidase, prokaryotes (M00155)
UDP-Glc biosynthesis, Glc => UDP-Glc (M00549)
Betaine biosynthesis, choline => betaine (M00555)
Glycine cleavage system (M00621)
Assimilatory nitrate reduction, nitrate => ammonia (M00531)
Sulfur oxidation, SOX system, thiosulfate => sulfate (M00595)
Isoleucine biosynthesis, threonine => 2-oxobutanoate => isoleucine (M00570)
F-type ATPase, prokaryotes and chloroplasts (M00157)
Phosphate acetyltransferase-acetate kinase pathway, acetyl-CoA => acetate (M00579)
Leucine biosynthesis, 2-oxoisovalerate => 2-oxoisocaproate (M00432)
Fatty acid biosynthesis, initiation (M00082)
Fatty acid biosynthesis, elongation (M00083)
CAM (Crassulacean acid metabolism), dark (M00168)
Pyruvate oxidation, pyruvate => acetyl-CoA (M00307)
beta-Oxidation (M00087)
Phosphatidylethanolamine (PE) biosynthesis, PA => PS => PE (M00093)
Reductive pentose phosphate cycle (Calvin cycle) (M00165)
Arginine biosynthesis, ornithine => arginine (M00844)
dTDP-L-Rha biosynthesis, Glc-1P => dTDP-L-Rha (M00793)
Lipoic acid biosynthesis, plants and bacteria, octanoyl-ACP => dihydrolipoyl-E2/H (M00881)
Molybdenum cofactor biosynthesis, GTP => molybdenum cofactor (M00880)
Pyrimidine deoxyribonucleotide biosynthesis, UDP => dTTP (M00938)
Proline degradation, proline => glutamate (M00970)
Guanine ribonucleotide degradation, GMP => Urate (M00959)
UDP-GlcNAc biosynthesis, prokaryotes, Fru-6P => UDP-GlcNAc (M00909)
Adenine ribonucleotide degradation, AMP => Urate (M00958)
Ubiquinone biosynthesis, O2-independent, prokaryotes, chorismate (+ polyprenyl-PP) => ubiquinol (M00989)
UDP-MurNAc biosynthesis, Fru-6P => UDP-MurNAc (M00995)
GDP-L-Fuc biosynthesis, GDP-Man => GDP-L-Fuc (M01016)
PreQ1 biosynthesis, GTP => 7-Aminomethyl-7-deazaguanine (M00988)
UDP-GlcA/GalA biosynthesis, UDP-Glc => UDP-GlcA => UDP-GalA (M00999)
Sulfide oxidation, sulfide => sulfur (M00985)
GDP-Man biosynthesis, Fru-6P => GDP-Man (M01000)
